Pathway: Microbial metabolism in diverse environments - Sedimentisphaera salicampi
KEGG pathway pbp01120
Organism: Sedimentisphaera salicampi (Prokaryotes > Bacteria > Planctomycetota > Sedimentisphaera)
The steps and any description are KEGG's general ones. This genome's genes are matched to them by orthology.
Class: Pathway map

Phosphate acetyltransferase-acetate kinase pathway, acetyl-CoA => acetate (module M00579, complete in this genome):
1) Acetyl-CoA <=> Acetyl phosphate. Acetyl-CoA + Orthophosphate <=> CoA + Acetyl phosphate (R00230, EC 2.3.1.8). Catalysed by phosphate acetyltransferase: pta_2 (STSP1_00279).
2) Acetyl phosphate <=> Acetate. ATP + Acetate <=> ADP + Acetyl phosphate (R00315, EC 2.7.2.1). Catalysed by acetate kinase: ackA (STSP1_00278).

Pentose phosphate pathway (Pentose phosphate cycle) (module M00004, partly present):
1) beta-D-Glucose 6-phosphate <=> D-Glucono-1,5-lactone 6-phosphate. Reaction R02736 or R10907. No gene is listed for this step.
2) D-Glucono-1,5-lactone 6-phosphate <=> 6-Phospho-D-gluconate. Reaction R02035. No gene is listed for this step.
3) 6-Phospho-D-gluconate <=> D-Ribulose 5-phosphate. 6-Phospho-D-gluconate + NADP+ <=> D-Ribulose 5-phosphate + CO2 + NADPH + H+ (R01528, EC 1.1.1.44). Catalysed by 6-phosphogluconate dehydrogenase: gndA (STSP1_00395). Alternatively: 6-Phospho-D-gluconate + NAD+ <=> D-Ribulose 5-phosphate + CO2 + NADH + H+ (R10221, EC 1.1.1.343). Catalysed by 6-phosphogluconate dehydrogenase: gndA.
4) D-Ribulose 5-phosphate <=> D-Xylulose 5-phosphate (R01529, EC 5.1.3.1). Catalysed by ribulose-phosphate 3-epimerase: rpe (STSP1_01696).
5) From the product of step 3: D-Ribulose 5-phosphate <=> D-Ribose 5-phosphate. D-Ribose 5-phosphate <=> D-Ribulose 5-phosphate (R01056, EC 5.3.1.6). Catalysed by ribose 5-phosphate isomerase B: ywlF_1 (STSP1_00370), ywlF_2 (STSP1_01557).
6) D-Ribose 5-phosphate + D-Xylulose 5-phosphate <=> Sedoheptulose 7-phosphate + D-Glyceraldehyde 3-phosphate. Sedoheptulose 7-phosphate + D-Glyceraldehyde 3-phosphate <=> D-Ribose 5-phosphate + D-Xylulose 5-phosphate (R01641, EC 2.2.1.1). Catalysed by transketolase: tkt (STSP1_00452).
7) Sedoheptulose 7-phosphate + D-Glyceraldehyde 3-phosphate <=> D-Erythrose 4-phosphate + D-Fructose 6-phosphate. Reaction R08575. No gene is listed for this step.
8) D-Erythrose 4-phosphate + D-Xylulose 5-phosphate <=> D-Fructose 6-phosphate + D-Glyceraldehyde 3-phosphate. D-Fructose 6-phosphate + D-Glyceraldehyde 3-phosphate <=> D-Erythrose 4-phosphate + D-Xylulose 5-phosphate (R01067, EC 2.2.1.1). Catalysed by transketolase: tkt.
9) D-Fructose 6-phosphate <=> alpha-D-Glucose 6-phosphate. alpha-D-Glucose 6-phosphate <=> D-Fructose 6-phosphate (R13199, EC 5.3.1.9). Catalysed by glucose-6-phosphate isomerase: pgi (STSP1_00998).
10) alpha-D-Glucose 6-phosphate <=> beta-D-Glucose 6-phosphate (R02739, EC 5.3.1.9). Catalysed by glucose-6-phosphate isomerase: pgi.

Reductive pentose phosphate cycle (Calvin cycle) (module M00165, partly present):
1) CO2 + D-Ribulose 1,5-bisphosphate <=> 3-Phospho-D-glycerate. Reaction R00024. No gene is listed for this step.
2) 3-Phospho-D-glycerate <=> 3-Phospho-D-glyceroyl phosphate. Reaction R01512. No gene is listed for this step.
3) 3-Phospho-D-glyceroyl phosphate <=> D-Glyceraldehyde 3-phosphate. D-Glyceraldehyde 3-phosphate + Orthophosphate + NAD+ <=> 3-Phospho-D-glyceroyl phosphate + NADH + H+ (R01061, EC 1.2.1.12). Catalysed by glyceraldehyde 3-phosphate dehydrogenase (phosphorylating): gap (STSP1_01062).
4) D-Glyceraldehyde 3-phosphate <=> Glycerone phosphate (R01015, EC 5.3.1.1). Catalysed by triosephosphate isomerase (TIM): tpiA (STSP1_01845).
5) D-Glyceraldehyde 3-phosphate + Glycerone phosphate <=> D-Fructose 1,6-bisphosphate. D-Fructose 1,6-bisphosphate <=> Glycerone phosphate + D-Glyceraldehyde 3-phosphate (R01068, EC 4.1.2.13). Catalysed by fructose-bisphosphate aldolase, class II: fda (STSP1_00967); fructose-bisphosphate aldolase, class I: fbaB (STSP1_01158).
6) D-Fructose 1,6-bisphosphate <=> D-Fructose 6-phosphate. Reaction R00762. No gene is listed for this step.
7) D-Fructose 6-phosphate + D-Glyceraldehyde 3-phosphate <=> D-Erythrose 4-phosphate + D-Xylulose 5-phosphate. Reaction R01067 (tkt), as in step 8 of module M00004.
8) D-Erythrose 4-phosphate + Glycerone phosphate <=> Sedoheptulose 1,7-bisphosphate. Sedoheptulose 1,7-bisphosphate <=> Glycerone phosphate + D-Erythrose 4-phosphate (R01829, EC 4.1.2.13). Catalysed by fructose-bisphosphate aldolase, class II: fda; fructose-bisphosphate aldolase, class I: fbaB.
9) From the product of step 7: D-Erythrose 4-phosphate + D-Fructose 6-phosphate <=> Sedoheptulose 7-phosphate + D-Glyceraldehyde 3-phosphate. Reaction R08575. No gene is listed for this step.
10) From the product of step 8: Sedoheptulose 1,7-bisphosphate <=> Sedoheptulose 7-phosphate. Reaction R01845. No gene is listed for this step.
11) Sedoheptulose 7-phosphate + D-Glyceraldehyde 3-phosphate <=> D-Ribose 5-phosphate + D-Xylulose 5-phosphate. Reaction R01641 (tkt), as in step 6 of module M00004.
12) D-Ribose 5-phosphate <=> D-Ribulose 5-phosphate. Reaction R01056 (ywlF_1, ywlF_2), as in step 5 of module M00004.
13) From the product of step 11: D-Xylulose 5-phosphate <=> D-Ribulose 5-phosphate. Reaction R01529 (rpe), as in step 4 of module M00004.
14) D-Ribulose 5-phosphate <=> D-Ribulose 1,5-bisphosphate. Reaction R01523. No gene is listed for this step.

Galacturonate degradation, bacteria, galacturonate => pyruvate + glyceraldehyde-3P (module M00631, partly present):
1) D-Galacturonate <=> D-Tagaturonate (R01983, EC 5.3.1.12). Catalysed by glucuronate isomerase: uxaC (STSP1_00394).
2) D-Tagaturonate <=> D-Altronate. Reaction R02555. No gene is listed for this step.
3) D-Altronate <=> 2-Dehydro-3-deoxy-D-gluconate. Reaction R01540. No gene is listed for this step.
4) 2-Dehydro-3-deoxy-D-gluconate <=> 2-Dehydro-3-deoxy-6-phospho-D-gluconate. ATP + 2-Dehydro-3-deoxy-D-gluconate <=> ADP + 2-Dehydro-3-deoxy-6-phospho-D-gluconate (R01541, EC 2.7.1.45). Catalysed by 2-dehydro-3-deoxygluconokinase: iolC_1 (STSP1_00068), iolC_2 (STSP1_00396), kdgK (STSP1_01349).
5) 2-Dehydro-3-deoxy-6-phospho-D-gluconate <=> Pyruvate + D-Glyceraldehyde 3-phosphate. 2-Dehydro-3-deoxy-6-phospho-D-gluconate <=> D-Glyceraldehyde 3-phosphate + Pyruvate (R05605, EC 4.1.2.14). Catalysed by 2-dehydro-3-deoxyphosphogluconate aldolase / (4S)-4-hydroxy-2-oxoglutarate aldolase: kdgA (STSP1_00067), eda (STSP1_01348).

Further reactions:
* Acetyl-CoA <=> Malonyl-CoA. ATP + Acetyl-CoA + HCO3- <=> ADP + Orthophosphate + Malonyl-CoA (R00742, EC 6.4.1.2). Catalysed by acetyl-CoA carboxylase, biotin carboxylase subunit: accC (STSP1_02042); acetyl-CoA carboxylase carboxyl transferase subunit alpha: accA (STSP1_02032); acetyl-CoA carboxylase carboxyl transferase subunit beta: accD (STSP1_00768); acetyl-CoA carboxylase biotin carboxyl carrier protein: accB (STSP1_02041).
* Fumarate <=> (S)-Malate. (S)-Malate <=> Fumarate + H2O (R01082, EC 4.2.1.2). Catalysed by fumarate hydratase subunit alpha: ttdA (STSP1_02148); fumarate hydratase subunit beta: fumB (STSP1_00732).
* Acetaldehyde <=> Acetyl-CoA. Acetaldehyde + CoA + NAD+ <=> Acetyl-CoA + NADH + H+ (R00228, EC 1.2.1.10). Catalysed by acetaldehyde dehydrogenase / alcohol dehydrogenase: adhE (STSP1_00461).
* Acetyl-CoA <=> Pyruvate. 2 Reduced ferredoxin + Acetyl-CoA + CO2 + 2 H+ <=> 2 Oxidized ferredoxin + Pyruvate + CoA (R01196, EC 1.2.7.1, 1.2.7.11). Catalysed by 2-oxoglutarate/2-oxoacid ferredoxin oxidoreductase subunit alpha: korA_2 (STSP1_01412); 2-oxoglutarate/2-oxoacid ferredoxin oxidoreductase subunit beta: korB_2 (STSP1_01411); pyruvate-ferredoxin/flavodoxin oxidoreductase: nifJ (STSP1_00064).
* Acetyl-CoA <=> Pyruvate. Pyruvate + CoA + Oxidized flavodoxin <=> Acetyl-CoA + CO2 + Reduced flavodoxin (R10866, EC 1.2.8.1). Catalysed by pyruvate-ferredoxin/flavodoxin oxidoreductase: nifJ.
* Pyruvate <=> Phosphoenolpyruvate. ATP + Pyruvate + Orthophosphate <=> AMP + Phosphoenolpyruvate + Diphosphate (R00206, EC 2.7.9.1). Catalysed by pyruvate, orthophosphate dikinase: ppdK (STSP1_01806).
* Pyruvate <=> Oxaloacetate. ATP + Pyruvate + HCO3- <=> ADP + Orthophosphate + Oxaloacetate (R00344, EC 6.4.1.1). Catalysed by pyruvate carboxylase subunit B: cfiA (STSP1_01240).
* Succinyl-CoA <=> 2-Oxoglutarate. 2 Reduced ferredoxin + Succinyl-CoA + CO2 + 2 H+ <=> 2 Oxidized ferredoxin + 2-Oxoglutarate + CoA (R01197, EC 1.2.7.11, 1.2.7.3). Catalysed by 2-oxoglutarate/2-oxoacid ferredoxin oxidoreductase subunit alpha: korA_2; 2-oxoglutarate/2-oxoacid ferredoxin oxidoreductase subunit beta: korB_2.
* 2-Oxoglutarate <=> Isocitrate. Isocitrate + NADP+ <=> 2-Oxoglutarate + CO2 + NADPH + H+ (R00267, EC 1.1.1.42). Catalysed by isocitrate dehydrogenase: icd2 (STSP1_00104).
* Isocitrate <=> cis-Aconitate. Isocitrate <=> cis-Aconitate + H2O (R01900, EC 4.2.1.3). Catalysed by aconitate hydratase: hacA (STSP1_02356).
* cis-Aconitate <=> Citrate. Citrate <=> cis-Aconitate + H2O (R01325, EC 4.2.1.3). Catalysed by aconitate hydratase: hacA.
* Oxaloacetate + Acetyl-CoA <=> Citrate. Citrate + CoA <=> Acetyl-CoA + H2O + Oxaloacetate (R00351, EC 2.3.3.1, 2.3.3.5). Catalysed by citrate synthase: prpC1 (STSP1_00359).
* Isocitrate <=> Oxalosuccinate. Isocitrate + NADP+ <=> Oxalosuccinate + NADPH + H+ (R01899, EC 1.1.1.42). Catalysed by isocitrate dehydrogenase: icd2.
* Oxalosuccinate <=> 2-Oxoglutarate. Oxalosuccinate <=> 2-Oxoglutarate + CO2 (R00268, EC 1.1.1.42). Catalysed by isocitrate dehydrogenase: icd2.
* 2-Oxoglutarate <=> L-Glutamate. L-Glutamate + NADP+ + H2O <=> 2-Oxoglutarate + Ammonia + NADPH + H+ (R00248, EC 1.4.1.13). Catalysed by glutamate synthase (NADPH) large chain: gltB_1 (STSP1_01544); glutamate synthase (NADPH) small chain: gltD (STSP1_00714), gltB_2 (STSP1_01545).
* Glycine <=> L-Serine. 5,10-Methylenetetrahydrofolate + Glycine + H2O <=> Tetrahydrofolate + L-Serine (R00945, EC 2.1.2.1). Catalysed by glycine hydroxymethyltransferase: glyA (STSP1_02131).
* 2-Phospho-D-glycerate <=> Phosphoenolpyruvate. 2-Phospho-D-glycerate <=> Phosphoenolpyruvate + H2O (R00658, EC 4.2.1.11). Catalysed by enolase 1/2/3: eno (STSP1_00411).
* Phenylacetic acid <=> Phenylacetyl-CoA. ATP + Phenylacetic acid + CoA <=> AMP + Diphosphate + Phenylacetyl-CoA (R02539, EC 6.2.1.30). Catalysed by phenylacetate-CoA ligase: STSP1_00893.
* Acetate <=> Acetyl-CoA. ATP + Acetate + CoA <=> AMP + Diphosphate + Acetyl-CoA (R00235, EC 6.2.1.1). Catalysed by acetyl-CoA synthetase: acsA (STSP1_00301).
* Formate + Tetrahydrofolate <=> 10-Formyltetrahydrofolate. Tetrahydrofolate + Formate + ATP <=> ADP + Orthophosphate + 10-Formyltetrahydrofolate (R00943, EC 6.3.4.3). Catalysed by formate--tetrahydrofolate ligase: fhs (STSP1_02375).
* 10-Formyltetrahydrofolate <=> 5,10-Methenyltetrahydrofolate. 5,10-Methenyltetrahydrofolate + H2O <=> 10-Formyltetrahydrofolate + H+ (R01655, EC 3.5.4.9). Catalysed by methylenetetrahydrofolate dehydrogenase (NADP+) / methenyltetrahydrofolate cyclohydrolase: folD (STSP1_00164).
* 5,10-Methenyltetrahydrofolate <=> 5,10-Methylenetetrahydrofolate. 5,10-Methylenetetrahydrofolate + NADP+ <=> 5,10-Methenyltetrahydrofolate + NADPH (R01220, EC 1.5.1.5). Catalysed by methylenetetrahydrofolate dehydrogenase (NADP+) / methenyltetrahydrofolate cyclohydrolase: folD.
* 5,10-Methylenetetrahydrofolate <=> 5-Methyltetrahydrofolate. 5-Methyltetrahydrofolate + NAD+ <=> 5,10-Methylenetetrahydrofolate + NADH + H+ (R07168, EC 1.5.1.54). Catalysed by methionine synthase / methylenetetrahydrofolate reductase (NADH): yitJ_2 (STSP1_00913).
* Acetyl-CoA + Tetrahydrofolate <=> CO + 5-Methyltetrahydrofolate. Tetrahydrofolate + Acetyl-CoA <=> 5-Methyltetrahydrofolate + CoA + CO (R10243, EC 2.1.1.258). Catalysed by 5-methyltetrahydrofolate corrinoid/iron sulfur protein methyltransferase: metH_1 (STSP1_00914).
* L-Aspartate <=> 4-Phospho-L-aspartate. ATP + L-Aspartate <=> ADP + 4-Phospho-L-aspartate (R00480, EC 2.7.2.4). Catalysed by aspartate kinase: lysC (STSP1_01594).
* 4-Phospho-L-aspartate <=> L-Aspartate 4-semialdehyde. L-Aspartate 4-semialdehyde + Orthophosphate + NADP+ <=> 4-Phospho-L-aspartate + NADPH + H+ (R02291, EC 1.2.1.11). Catalysed by aspartate-semialdehyde dehydrogenase: asd (STSP1_01163).
* L-Ribulose 5-phosphate <=> D-Xylulose 5-phosphate (R05850, EC 5.1.3.4). Catalysed by L-ribulose-5-phosphate 4-epimerase: araD (STSP1_00720).
* D-Fructose 6-phosphate <=> D-Fructose 1,6-bisphosphate. ATP + D-Fructose 6-phosphate <=> ADP + D-Fructose 1,6-bisphosphate (R00756, EC 2.7.1.11). Catalysed by 6-phosphofructokinase 1: pfkA1 (STSP1_00339); ATP-dependent phosphofructokinase / diphosphate-dependent phosphofructokinase: pfkA (STSP1_00280), pfp (STSP1_02338).
* Sulfate <=> Adenylyl sulfate. ATP + Sulfate <=> Diphosphate + Adenylyl sulfate (R00529, EC 2.7.7.4). Catalysed by sulfate adenylyltransferase subunit 1: cysN (STSP1_00742); sulfate adenylyltransferase subunit 2: cysD (STSP1_00746).
* Pyruvate <=> Acetyl-CoA. Pyruvate + CoA + NAD+ <=> Acetyl-CoA + CO2 + NADH + H+ (R00209, EC 1.2.1.104). Catalysed by dihydrolipoyl dehydrogenase: lpd (STSP1_01836), pdhD (STSP1_02310); pyruvate dehydrogenase E2 component (dihydrolipoyllysine-residue acetyltransferase): pdhC_1 (STSP1_00246), pdhC_2 (STSP1_00969).
* Pyruvate <=> Acetyl-CoA. Acetyl-CoA + Formate <=> CoA + Pyruvate (R00212, EC 2.3.1.54). Catalysed by formate C-acetyltransferase: pflB (STSP1_01200).
* Oxaloacetate <=> Phosphoenolpyruvate. GTP + Oxaloacetate <=> GDP + Phosphoenolpyruvate + CO2 (R00431, EC 4.1.1.32). Catalysed by phosphoenolpyruvate carboxykinase (GTP): pckG (STSP1_00718).
* Oxaloacetate <=> Phosphoenolpyruvate. ITP + Oxaloacetate <=> IDP + Phosphoenolpyruvate + CO2 (R00726, EC 4.1.1.32). Catalysed by phosphoenolpyruvate carboxykinase (GTP): pckG.
* L-Glutamate <=> L-Glutamine. 2 L-Glutamate + NADP+ <=> L-Glutamine + 2-Oxoglutarate + NADPH + H+ (R00114, EC 1.4.1.13). Catalysed by glutamate synthase (NADPH) large chain: gltB_1; glutamate synthase (NADPH) small chain: gltD, gltB_2.
* 2-Oxoglutarate <=> Succinyl-CoA. 2-Oxoglutarate + CoA + NAD+ <=> Succinyl-CoA + CO2 + NADH + H+ (R08549, EC 1.2.1.105). Catalysed by dihydrolipoyl dehydrogenase: lpd, pdhD.
* L-Glutamate <=> L-Glutamyl-tRNA(Glu). tRNA(Glu) + L-Glutamate + ATP <=> L-Glutamyl-tRNA(Glu) + Diphosphate + AMP (R05578, EC 6.1.1.17, 6.1.1.24). Catalysed by glutamyl-tRNA synthetase: gltX (STSP1_01422).
* 3-Phospho-D-glycerate <=> 3-Phosphonooxypyruvate. 3-Phospho-D-glycerate + NAD+ <=> 3-Phosphonooxypyruvate + NADH + H+ (R01513, EC 1.1.1.95). Catalysed by D-3-phosphoglycerate dehydrogenase / 2-oxoglutarate reductase: serA (STSP1_00433).
* D-Fructose 6-phosphate <=> D-Fructose 1,6-bisphosphate. Diphosphate + D-Fructose 6-phosphate <=> Orthophosphate + D-Fructose 1,6-bisphosphate (R00764, EC 2.7.1.90). Catalysed by ATP-dependent phosphofructokinase / diphosphate-dependent phosphofructokinase: pfkA, pfp.
* D-Ribose 5-phosphate <=> 5-Phospho-alpha-D-ribose 1-diphosphate. ATP + D-Ribose 5-phosphate <=> AMP + 5-Phospho-alpha-D-ribose 1-diphosphate (R01049, EC 2.7.6.1). Catalysed by ribose-phosphate pyrophosphokinase: prs (STSP1_00112).
* Glutaconyl-1-CoA <=> Crotonoyl-CoA. Glutaconyl-1-CoA <=> Crotonoyl-CoA + CO2 (R03028, EC 1.3.8.6, 7.2.4.5). Catalysed by carboxybiotin decarboxylase: gcdB (STSP1_01241).
* D-Lysine <=> 6-Amino-2-oxohexanoate. D-Lysine + 2-Oxo acid <=> 6-Amino-2-oxohexanoate + D-Amino acid (R02851, EC 2.6.1.21). Catalysed by D-alanine transaminase: dat (STSP1_00817).
* L-Serine <=> O-Acetyl-L-serine. L-Serine + Acetyl-CoA <=> O-Acetyl-L-serine + CoA (R00586, EC 2.3.1.30). Catalysed by serine O-acetyltransferase: cysE (STSP1_00480).
* Hydrogen sulfide + O-Acetyl-L-serine <=> Acetate + L-Cysteine. O-Acetyl-L-serine + Hydrogen sulfide <=> L-Cysteine + Acetate (R00897, EC 2.5.1.47). Catalysed by cysteine synthase: cysK (STSP1_00481).
* L-Serine <=> 5,10-Methylenetetrahydromethanopterin. L-Serine + 5,6,7,8-Tetrahydromethanopterin <=> 5,10-Methylenetetrahydromethanopterin + Glycine + H2O (R09099, EC 2.1.2.1). Catalysed by glycine hydroxymethyltransferase: glyA.
* 2-Phospho-D-glycerate <=> 3-Phospho-D-glycerate (R01518, EC 5.4.2.12). Catalysed by 2,3-bisphosphoglycerate-independent phosphoglycerate mutase: gpmI (STSP1_02185); 2,3-bisphosphoglycerate-independent phosphoglycerate mutase: STSP1_01593.
* alpha-D-Glucose 6-phosphate <=> beta-D-Fructose 6-phosphate (R02740, EC 5.3.1.9). Catalysed by glucose-6-phosphate isomerase: pgi.
* 2-Dehydro-3-deoxy-D-gluconate <=> (4S)-4,6-Dihydroxy-2,5-dioxohexanoate. 2-Dehydro-3-deoxy-D-gluconate + NAD+ <=> (4S)-4,6-Dihydroxy-2,5-dioxohexanoate + NADH + H+ (R01542, EC 1.1.1.127). Catalysed by 2-dehydro-3-deoxy-D-gluconate 5-dehydrogenase: kduD (STSP1_00069).
* L-Aspartate 4-semialdehyde <=> (2S,4S)-4-Hydroxy-2,3,4,5-tetrahydrodipicolinate. L-Aspartate 4-semialdehyde + Pyruvate <=> (2S,4S)-4-Hydroxy-2,3,4,5-tetrahydrodipicolinate + H2O (R10147, EC 4.3.3.7). Catalysed by 4-hydroxy-tetrahydrodipicolinate synthase: dapA_1 (STSP1_00464), nanA_2 (STSP1_00546).
* D-Tagaturonate <=> D-Fructuronate (R11624, EC 5.1.2.7). Catalysed by tagaturonate epimerase: STSP1_00519, STSP1_01711.
* Ammonia <=> L-Glutamine. ATP + L-Glutamate + Ammonia <=> ADP + Orthophosphate + L-Glutamine (R00253, EC 6.3.1.2). Catalysed by glutamine synthetase: glnA (STSP1_01520).
* 3'-Phosphoadenylyl sulfate <=> Adenylyl sulfate. 3'-Phosphoadenylyl sulfate + H2O <=> Adenylyl sulfate + Orthophosphate (R00508, EC 3.1.3.7). Catalysed by bifunctional oligoribonuclease and PAP phosphatase NrnA: nrnA (STSP1_02251).
* UDP-glucose <=> UDP-glucuronate. UDP-glucose + H2O + 2 NAD+ <=> UDP-glucuronate + 2 NADH + 2 H+ (R00286, EC 1.1.1.22). Catalysed by UDPglucose 6-dehydrogenase: tuaD (STSP1_01144).
* (R)-Lactate <=> Pyruvate. (R)-Lactate + NAD+ <=> Pyruvate + NADH + H+ (R00704, EC 1.1.1.28). Catalysed by D-lactate dehydrogenase: ldhA (STSP1_00919).
* Ethanol <=> Acetaldehyde. Ethanol + NAD+ <=> Acetaldehyde + NADH + H+ (R00754, EC 1.1.1.1). Catalysed by acetaldehyde dehydrogenase / alcohol dehydrogenase: adhE.
* D-Fructose 1-phosphate <=> Glycerone phosphate. D-Fructose 1-phosphate <=> Glycerone phosphate + D-Glyceraldehyde (R02568, EC 4.1.2.13). Catalysed by fructose-bisphosphate aldolase, class II: fda; fructose-bisphosphate aldolase, class I: fbaB.
* alpha-D-Glucose <=> beta-D-Glucose (R01602, EC 5.1.3.3). Catalysed by aldose 1-epimerase: mro_1 (STSP1_01195), mro_2 (STSP1_01817).
* D-Glucono-1,5-lactone <=> D-Gluconic acid. D-Glucono-1,5-lactone + H2O <=> D-Gluconic acid (R01519, EC 3.1.1.17). Catalysed by gluconolactonase: bsaA (STSP1_01443).
* beta-D-Glucose <=> beta-D-Glucose 6-phosphate. ATP + beta-D-Glucose <=> ADP + beta-D-Glucose 6-phosphate (R01600, EC 2.7.1.2). Catalysed by glucokinase: mak_1 (STSP1_00298), glcK_1 (STSP1_00331), mak_2 (STSP1_00619), glcK_2 (STSP1_01127).
* alpha-D-Glucose <=> alpha-D-Glucose 6-phosphate. ATP + alpha-D-Glucose <=> ADP + alpha-D-Glucose 6-phosphate (R01786, EC 2.7.1.2). Catalysed by glucokinase: mak_1, glcK_1, mak_2, glcK_2.
* Butanal <=> Butanoyl-CoA. Butanal + CoA + NAD+ <=> Butanoyl-CoA + NADH + H+ (R01172, EC 1.2.1.10). Catalysed by acetaldehyde dehydrogenase / alcohol dehydrogenase: adhE.
* D-Glucuronate <=> D-Fructuronate (R01482, EC 5.3.1.12). Catalysed by glucuronate isomerase: uxaC.
* O-Phospho-L-homoserine <=> L-Threonine. O-Phospho-L-homoserine + H2O <=> L-Threonine + Orthophosphate (R01466, EC 4.2.3.1). Catalysed by threonine synthase: thrC (STSP1_02010).
* L-Homoserine <=> L-Aspartate 4-semialdehyde. L-Homoserine + NAD+ <=> L-Aspartate 4-semialdehyde + NADH + H+ (R01773, EC 1.1.1.3). Catalysed by homoserine dehydrogenase: hom (STSP1_01592).
* L-Homoserine <=> L-Aspartate 4-semialdehyde. L-Homoserine + NADP+ <=> L-Aspartate 4-semialdehyde + NADPH + H+ (R01775, EC 1.1.1.3). Catalysed by homoserine dehydrogenase: hom.
* L-Homoserine <=> O-Succinyl-L-homoserine. Succinyl-CoA + L-Homoserine <=> CoA + O-Succinyl-L-homoserine (R01777, EC 2.3.1.46). Catalysed by homoserine O-acetyltransferase/O-succinyltransferase: metX (STSP1_00752).
* L-Rhamnose <=> L-Rhamnulose (R02437, EC 5.3.1.14). Catalysed by L-rhamnose isomerase: rhaA (STSP1_02270).
* L-Rhamnulose 1-phosphate <=> (S)-Lactaldehyde + Glycerone phosphate. L-Rhamnulose 1-phosphate <=> Glycerone phosphate + (S)-Lactaldehyde (R02263, EC 4.1.2.19). Catalysed by rhamnulose-1-phosphate aldolase: rhaD (STSP1_02271).
* epsilon-Caprolactone <=> 6-Hydroxyhexanoic acid. epsilon-Caprolactone + H2O <=> 6-Hydroxyhexanoic acid (R03751, EC 3.1.1.17). Catalysed by gluconolactonase: bsaA.
* N-Succinyl-LL-2,6-diaminoheptanedioate <=> LL-2,6-Diaminoheptanedioate. N-Succinyl-LL-2,6-diaminoheptanedioate + H2O <=> Succinate + LL-2,6-Diaminoheptanedioate (R02734, EC 3.5.1.18). Catalysed by succinyl-diaminopimelate desuccinylase: argE (STSP1_00303).
* LL-2,6-Diaminoheptanedioate <=> meso-2,6-Diaminoheptanedioate (R02735, EC 5.1.1.7). Catalysed by diaminopimelate epimerase: dapF (STSP1_00252).
* meso-2,6-Diaminoheptanedioate <=> L-Lysine. meso-2,6-Diaminoheptanedioate <=> L-Lysine + CO2 (R00451, EC 4.1.1.20). Catalysed by diaminopimelate decarboxylase: lysA (STSP1_00364).
* L-Fucose <=> L-Fuculose (R03163, EC 5.3.1.25, 5.3.1.3). Catalysed by L-fucose/D-arabinose isomerase: fucI (STSP1_01497).
* L-Fuculose <=> L-Fuculose 1-phosphate. ATP + L-Fuculose <=> ADP + L-Fuculose 1-phosphate (R03241, EC 2.7.1.51). Catalysed by L-fuculokinase: fucK (STSP1_02272).
* D-Allose 6-phosphate <=> D-Allulose 6-phosphate (R09030, EC 5.3.1.6). Catalysed by ribose 5-phosphate isomerase B: ywlF_1, ywlF_2.
* 2,3,4,5-Tetrahydrodipicolinate <=> (2S,4S)-4-Hydroxy-2,3,4,5-tetrahydrodipicolinate. 2,3,4,5-Tetrahydrodipicolinate + NAD+ + H2O <=> (2S,4S)-4-Hydroxy-2,3,4,5-tetrahydrodipicolinate + NADH + H+ (R04198, EC 1.17.1.8). Catalysed by 4-hydroxy-tetrahydrodipicolinate reductase: dapB (STSP1_01784).
* 2,3,4,5-Tetrahydrodipicolinate <=> (2S,4S)-4-Hydroxy-2,3,4,5-tetrahydrodipicolinate. 2,3,4,5-Tetrahydrodipicolinate + NADP+ + H2O <=> (2S,4S)-4-Hydroxy-2,3,4,5-tetrahydrodipicolinate + NADPH + H+ (R04199, EC 1.17.1.8). Catalysed by 4-hydroxy-tetrahydrodipicolinate reductase: dapB.
* N-Succinyl-LL-2,6-diaminoheptanedioate <=> N-Succinyl-2-L-amino-6-oxoheptanedioate. N-Succinyl-LL-2,6-diaminoheptanedioate + 2-Oxoglutarate <=> N-Succinyl-2-L-amino-6-oxoheptanedioate + L-Glutamate (R04475, EC 2.6.1.17). Catalysed by acetylornithine/N-succinyldiaminopimelate aminotransferase: argD (STSP1_02163).
* trans-3-Chloro-2-propene-1-ol <=> trans-3-Chloroallyl aldehyde. trans-3-Chloro-2-propene-1-ol + NAD+ <=> trans-3-Chloroallyl aldehyde + NADH + H+ (R05233, EC 1.1.1.1). Catalysed by acetaldehyde dehydrogenase / alcohol dehydrogenase: adhE.
* cis-3-Chloro-2-propene-1-ol <=> cis-3-Chloroallyl aldehyde. cis-3-Chloro-2-propene-1-ol + NAD+ <=> cis-3-Chloroallyl aldehyde + NADH + H+ (R05234, EC 1.1.1.1). Catalysed by acetaldehyde dehydrogenase / alcohol dehydrogenase: adhE.
* 1-Hydroxymethylnaphthalene <=> 1-Naphthaldehyde. 1-Hydroxymethylnaphthalene + NAD+ <=> 1-Naphthaldehyde + NADH + H+ (R06917, EC 1.1.1.1). Catalysed by acetaldehyde dehydrogenase / alcohol dehydrogenase: adhE.
* (2-Naphthyl)methanol <=> 2-Naphthaldehyde. (2-Naphthyl)methanol + NAD+ <=> 2-Naphthaldehyde + NADH + H+ (R06927, EC 1.1.1.1). Catalysed by acetaldehyde dehydrogenase / alcohol dehydrogenase: adhE.

Other genes on the map:
* kduI (STSP1_00066): 4-deoxy-L-threo-5-hexosulose-uronate ketol-isomerase [K01815; EC 5.3.1.17]

Modules complete in this genome:
* Phosphate acetyltransferase-acetate kinase pathway, acetyl-CoA => acetate (M00579)
